L-lysine degradation V in an organism or community that the file does not name
Subsystem of Oscillatoria-nigro-viridis (paromita98/RECONSTRUCTION-OF-GENOME-SCALE-METABOLIC-MODEL), a genome-scale metabolic model of an organism or community that the file does not name. It holds 6 reactions and 2 genes.

1. glycine:oxygen oxidoreductase (deaminating) (rxn00269_c0), EC 1.4.3.3, 1.4.3.19
   H2O + O2 + Glycine => NH3 + H2O2 + Glyoxalate  (cytosol)
   KEGG R00366; MetaNetX MNXR100352

2. L-2-Aminoadipate-6-semialdehyde:NAD(P)+ 6-oxidoreductase (rxn02224_c0), EC 1.2.1.31
   PPi + alpha-Aminoadipoyl-C6-AMP => ATP + L-2-Aminoadipate  (cytosol)
   Genes: NC_019729_1_6194850_6190492
   KEGG R03098; MetaNetX MNXR107947

3. L-2-Aminoadipate:2-oxoglutarate aminotransferase (rxn01423_c0), EC 2.6.1.39
   2-Oxoglutarate + L-2-Aminoadipate <=> L-Glutamate + 2-Oxoadipate  (cytosol)
   Genes: NC_019729_1_1965536_1966696
   KEGG R01939; MetaNetX MNXR95160

4. L-2-Aminoadipate-6-semialdehyde:NAD+ 6-oxidoreductase (rxn02226_c0), EC 1.2.1.31
   H2O + NAD + 2-Aminoadipate 6-semialdehyde <=> 2 H+ + NADH + L-2-Aminoadipate  (cytosol)
   Genes: NC_019729_1_6194850_6190492
   KEGG R03102; MetaNetX MNXR95158

5. L-2-Aminoadipate-6-semialdehyde:NADP+ 6-oxidoreductase (rxn02227_c0), EC 1.2.1.31
   H2O + NADP + 2-Aminoadipate 6-semialdehyde <=> 2 H+ + NADPH + L-2-Aminoadipate  (cytosol)
   Genes: NC_019729_1_6194850_6190492
   KEGG R03103; MetaNetX MNXR107948

6. D-alanine:oxygen oxidoreductase (deaminating) (rxn04092_c0), EC 1.4.3.3, 1.4.3.19
   H2O + O2 + D-Alanine => NH3 + Pyruvate + H2O2  (cytosol)
   KEGG R05861; MetaNetX MNXR97134

Genes: NC_019729_1_1965536_1966696, NC_019729_1_6194850_6190492